Balhimycin Production in an organism or community that the file does not name
Subsystem of A. balhimycina genome-scale model (Fxe/biomodels), a genome-scale metabolic model of an organism or community that the file does not name. It holds 17 reactions and 17 genes.

reaction | equation | compartment | EC | gene rule | PMID
Balhimycin synthesis | 4 MALCOA → 4 CO2 + 3 COA + DHPACOA | cytoplasm | - | DpgA_B_D | -
Balhimycin synthesis | DHPACOA + O2 → COA + DHPG | cytoplasm | - | DpgC | -
Balhimycin synthesis | DHPG + TYR → 4HPP + DPG | cytoplasm | 2.6.1.- | Pgat_2 | -
Balhimycin synthesis | 4HPP + O2 → CO2 + HMAND | cytoplasm | 1.13.11.27 | HmaS | -
Balhimycin synthesis | HMAND + NAD ⇌ HPGLY + NADH | cytoplasm | 1.-.-.- | HmO | -
Balhimycin synthesis | HPGLY + TYR → 4HPP + HPG | cytoplasm | 2.6.1.- | Pgat_1 | -
Balhimycin synthesis | ASN + 7 ATP + DPG + 2 HPG + 2 HTYR + LEU → 7 AMP + HEPTA + 7 PPI | cytoplasm | - | BpsA_B_C | -
Balhimycin synthesis | 2 CL + HEPTA → CLHEPTA | cytoplasm | - | BhaA | -
Balhimycin synthesis | 2 CLHEPTA + 3 O2 → 2 CCLHEPTA | cytoplasm | - | OxyB_A_C | -
Balhimycin synthesis | CCLHEPTA + SAM → METCCLHEPTA + SAH | cytoplasm | - | Bmt | -
Balhimycin synthesis | METCCLHEPTA + UDPG → GMETCCLHEPTA + UDP | cytoplasm | 2.-.-.- | BgtfB | -
Balhimycin synthesis | GMETCCLHEPTA + OXOVANC → BALCIN + DTDP | cytoplasm | - | BgtfA_C | -
Balhimycin synthesis | 2 ATP + O2 + 2 TYR → 2 AMP + 2 HTYR + 2 PPI | cytoplasm | - | Bhp_OxyD_BpsD | -
Balhimycin synthesis | DTDPDDGLC → DTDPPYRAN | cytoplasm | - | DvaA | -
Balhimycin synthesis | DTDPPYRAN + O2 ⇌ DTDPPYRANOSE + H2O2 | cytoplasm | - | DvaB | -
Balhimycin synthesis | DTDPPYRANOSE + SAM → DTDPMPYRANOSE + SAH | cytoplasm | - | DvaC | -
Balhimycin synthesis | DTDPMPYRANOSE → OXOVANC | cytoplasm | - | DvaD | -